SRR9205562.asm1 (Gibbons-Lab/2021_microbiome_course_data): genome-scale metabolic model of an organism or community that the file does not name
File SRR9205562.asm1.xml.gz in the GitHub repository Gibbons-Lab/2021_microbiome_course_data.
Description: This model was built with CarveMe version 1.5.1

The model has 2646 reactions, 1608 metabolites and 776 genes. Metabolites by compartment: cytosol 1061, periplasm 275, extracellular space 272.
The model file names no subsystems; reactions are grouped by the subsystem or pathway that their identifiers have in BiGG, VMH, KEGG or MetaCyc, so a group may be only a fragment of its pathway.

Subsystems (reactions, genes):
- Exchange and demand reactions: 268, 0
- Transport, Inner Membrane: 223, 84
- Transport: 157, 90
- Alternate Carbon Metabolism: 132, 124
- Cofactor and Prosthetic Group Biosynthesis: 128, 107
- Nucleotide Salvage Pathway: 118, 58
- Glycerophospholipid metabolism: 107, 18
- PHAs Metabolism: 95, 3
- Transport, Outer Membrane Porin: 85, 5
- Inorganic Ion Transport and Metabolism: 55, 53
- Amino Acid Metabolism: 54, 24
- Nucleotide Metabolism: 47, 20
- Transport, Outer Membrane: 45, 7
- Reactions with no subsystem: 45, 35
- Cell Envelope Biosynthesis: 44, 35
- Transport, extracellular: 40, 30
- Fatty Acid Metabolism: 37, 13
- Murein Recycling: 35, 17
- Arginine and proline metabolism: 29, 20
- Glycolysis / Gluconeogenesis: 29, 47
- Membrane Lipid Metabolism: 28, 14
- Purine and Pyrimidine Biosynthesis: 28, 31
- Methionine Metabolism: 27, 21
- Oxidative Phosphorylation: 26, 38
- Valine, leucine, and isoleucine metabolism: 22, 23
- Cofactor and Prosthetic Group Metabolism: 21, 25
- Tyrosine, Tryptophan, and Phenylalanine Metabolism: 21, 28
- Pyrimidine metabolism: 21, 8
- Pyruvate metabolism: 19, 25
- Amino acids and related molecules: 18, 14
- Folate Metabolism: 18, 19
- Histidine metabolism: 18, 18
- Cysteine Metabolism: 17, 29
- Butanoate metabolism: 17, 18
- Murein Biosynthesis: 16, 9
- Citric Acid Cycle: 16, 20
- Transport, solvent extrusion: 16, 6
- Threonine and Lysine Metabolism: 15, 22
- Pentose phosphate pathway: 15, 18
- Nitrogen metabolism: 14, 11
- Glycine and Serine Metabolism: 14, 19
- Lipid Metabolism: 11, 8
- Purine metabolism: 11, 7
- Carbohydrates and related molecules: 11, 9
- ATP-driven transport: 11, 7
- Xenobiotic tolerance: 11, 5
- Alanine and Aspartate Metabolism: 9, 13
- Starch and sucrose metabolism: 9, 8
- Central Metabolism: 8, 10
- Fructose and mannose metabolism: 8, 11
- Carbohydrate Metabolism: 8, 5
- Energy Production and Conversion: 8, 7
- Alternate Carbon and Nitrogen source, Amines and Polyamines Metabolism: 8, 2
- Iron uptake and metabolism: 8, 3
- Polyprenyl Metabolism: 8, 3
- Valine, leucine and isoleucine degradation: 8, 9
- Glutamate metabolism: 8, 16
- Metabolite Repair: 8, 2
- Transport, ABC system: 7, 6
- Alternate Carbon, Levulinate Metabolism: 7, 2
- Nucleotides: 7, 7
- Redox Metabolism: 7, 9
- Glycine, serine and threonine metabolism: 7, 9
- Fatty acid activation: 7, 6
- Secondary transporters: 6, 7
- Fatty Acid Degradation: 6, 8
- Lipids: 6, 8
- Selenoamino acid metabolism: 6, 6
- Transport of unknown mechanism: 6, 1
- Methylglyoxal Metabolism: 6, 11
- Aromatic Compound degradation: 6, 3
- Folate biosynthesis: 6, 4
- Aromatic Compounds Degradation, B Ketoadipate pathway: 5, 0
- Lysine biosynthesis: 5, 5
- Lysine metabolism: 5, 3
- Propanoate metabolism: 5, 4
- TCA cycle: 5, 10
- Sulfur metabolism: 5, 3
- 4 hydroxyphenylacetate catabolism: 5, 1
- Galactose metabolism: 5, 4
- Glyoxylate Metabolism: 5, 3
- Xylan Metabolism: 5, 4
- Vitamins and Cofactor Biosynthesis: 5, 3
- Anaplerotic Reactions: 5, 5
- NAD Metabolism: 5, 3
- Nucleotides and nucleic acids: 4, 3
- Stickland Reaction: 4, 3
- Alginate biosynthesis: 4, 2
- Heavy Metal Tolerance: 4, 3
- Membrane bioenergetics: 4, 4
- Sterol Biosynthesis: 4, 1
- Fatty acid synthesis: 4, 8
- Amino acid metabolism: Valine, Leucine and Isoleucine biosynthesis: 3, 3
- Riboflavin metabolism: 3, 4
- Thiamine metabolism: 3, 2
- Other Amino Acid Metabolism: 3, 2
- Nicotinate and nicotinamide metabolism: 3, 3
- Glyoxylate and dicarboxylate metabolism: 3, 5
- One carbon pool by folate: 3, 4
- Pyrimidine catabolism: 3, 3
- Oxidoreduction of electron transfer metabolites: 3, 4
- Terpenoid backbone biosynthesis: 3, 3
- Mannan Metabolism: 3, 1
- Inositol phosphate metabolism: 3, 3
- Pantothenate and CoA biosynthesis: 2, 2
- Ubiquinone and other terpenoid-quinone biosynthesis: 2, 2
- Benzoate degradation: 2, 1
- Pentose and glucuronate interconversions: 2, 2
- aminophosphonate metabolism: 2, 3
- Phosphonate and phosphinate metabolism: 2, 2
- Coenzymes and prosthetic groups: 2, 2
- Purine metabolism (De novo): 2, 2
- Phenylalanine, tyrosine and tryptophan biosynthesis: 2, 3
- beta-Alanine metabolism: 2, 2
- ROS Detoxification: 2, 2
- Photosynthesis: 2, 2
- Glucan Metabolism: 2, 2
- Glutathione metabolism: 2, 2
- Nitrite metabolism: 2, 2
- Tyrosine metabolism: 2, 1
- Channel-type facilitator: 2, 4
- Cell Wall/Membrane/Envelope Metabolism: 2, 2
- Biomass and maintenance functions: 2, 2
- Gluconeogenesis: 2, 1
- Vitamin B6 metabolism: 2, 1
- Inorganic polyphosphates metabolism: 2, 1
- Aminosugar metabolism: 2, 5
- 1 2 Propanediol Catabolism: 1, 0
- Alternate Carbon: 1, 1
- Alternate Carbon, Butanediol Metabolism: 1, 2
- Amino acid metabolism: Cysteine and Methionine metabolism: 1, 1
- IMP Biosynthesis: 1, 2
- Glycerolipid metabolism: 1, 3
- Urea cycle/amino group metabolism: 1, 1
- Alanine, aspartate and glutamate metabolism: 1, 1
- Cell Envelope Biosynthesis, Cellulose Metabolism: 1, 1
- Alternate Carbon and Nitrogen source, Nucleotide Metabolism: 1, 0
- Other function: 1, 1
- Alternate Carbon and Nitrogen source, D Amino acids Metabolism: 1, 0
- Pyrimidine Biosynthesis: 1, 1
- Alternate Carbon, Ascorbate and Aldarate Metabolism: 1, 1
- Methionine Salvage: 1, 0
- Energy Metabolism: 1, 2
- Methane metabolism: 1, 2
- Phosphate and sulfur: 1, 0
- Cholesterol metabolism: 1, 3
- Lysine degradation: 1, 0
- Vitamin B12 and protoheme metabolism: 1, 1
- Putative Transporters: 1, 0
- Photorespiration/Glyoxylate Degredation: 1, 1
- Calvin cycle/Pentose phosphate pathway: 1, 1
- Hydrogen production: 1, 2
- Teichoic acid biosynthesis: 1, 1
- Sulfite metabolism: 1, 0
- Citrate cycle (TCA cycle): 1, 1
- Fatty acid elongation: 1, 5
- L-alpha-aminoadipic acid (L-AAA) biosynthesis: 1, 0
- Laminarine Metabolism: 1, 2
- Membrane Metabolism: 1, 1
- Cofactor and Prosthetic Group Biosynthesis, Terpenoid backbone biosynthesis: 1, 1
- Cofactor biosynthesis: Folate biosynthesis: 1, 2
- Respiratory chain: 1, 6
- Other: 1, 0
- Aromatic Acid Breakdown: 1, 1
- Phenylalanine metabolism: 1, 0
- Aromatic Compounds Degradation, Phenylacetyl CoA Catabolom: 1, 0
- CoA Biosynthesis: 1, 1
- Translation: 1, 2
- Pyridoxine Metabolism: 1, 1
- Raffinose Metabolism: 1, 1
- Glycogen and sucrose metabolism: 1, 1
- FUM transport: 1, 1
- Thiamin Biosynthesis: 1, 1
- Tryptophan metabolism: 1, 4
- Amino sugar and nucleotide sugar metabolism: 1, 1

Biomass reaction Biomass reaction: 0.000223 10-Formyltetrahydrofolate + 0.513689 L-Alanine + 0.000223 S-Adenosyl-L-methionine + 0.295792 L-Arginine + 0.241055 L-Asparagine + 0.241055 L-Aspartate + 54.1248 ATP + 0.005205 Calcium + 0.005205 Chloride + 0.000576 Coenzyme A + 0.0001 Co2+ + 0.133508 CTP + 0.000709 Copper + 0.09158 L-Cysteine + 0.026166 DATP + 0.027017 DCTP + 0.027017 DGTP + 0.026166 DTTP + 0.000223 Flavin adenine dinucleotide oxidized + 0.006715 Fe2+ + 0.007808 Iron (Fe3+) + 0.26316 L-Glutamine + 0.26316 L-Glutamate + 0.612638 Glycine + 0.215096 GTP + 48.6015 H2O + 0.094738 L-Histidine + 0.290529 L-Isoleucine + 0.195193 Potassium + 0.450531 L-Leucine + 0.343161 L-Lysine + 0.153686 L-Methionine + 0.008675 Magnesium + 0.000223 5,10-Methylenetetrahydrofolate + 0.000691 Manganese + 0.0001 Menaquinol 8 + 0.001831 Nicotinamide adenine dinucleotide + 0.000447 Nicotinamide adenine dinucleotide phosphate + 0.185265 L-Phenylalanine + 0.221055 L-Proline + 0.000223 Pyridoxal 5'-phosphate + 0.000223 Riboflavin C17H20N4O6 + 0.215792 L-Serine + 0.004338 Sulfate + 0.000223 5,6,7,8-Tetrahydrofolate + 0.000223 Thiamine diphosphate + 0.253687 L-Threonine + 0.056843 L-Tryptophan + 0.137896 L-Tyrosine + 0.1 Undecaprenyl-diphospho-N-acetylmuramoyl-(N-acetylglucosamine)-L-ala-D-glu-meso-2,6-diaminopimeloyl-D-ala-D-ala + 0.144104 UTP + 0.423162 L-Valine + 0.000341 Zinc => 53.95 ADP + 53.95 H+ + 53.9457 Phosphate + 0.773903 Diphosphate